Fatty acid metabolism - Methylobacterium sp. CLZ
KEGG pathway mecl01212
Organism: Methylobacterium sp. CLZ (Prokaryotes > Bacteria > Alphaproteobacteria > Methylobacterium)
Genes are placed on KEGG's reference pathway by orthology. The organism may not use every step.
Only part of this genome's gene assignments is listed here.
Class: Pathway map

[Fatty acid biosynthesis, elongation (module M00083, complete in this genome)]
Step 1: Acetyl-[acyl-carrier protein] + Malonyl-[acyl-carrier protein] => Acetoacetyl-[acp]. Acetyl-[acyl-carrier protein] + Malonyl-[acyl-carrier protein] <=> Acetoacetyl-[acp] + CO2 + Acyl-carrier protein (R04355, EC 2.3.1.41). Catalysed by 3-oxoacyl-[acyl-carrier-protein] synthase I: fabB (CLZ_02130).
Step 2: Acetoacetyl-[acp] => (3R)-3-Hydroxybutanoyl-[acyl-carrier protein]. Reaction R04533.
Step 3: (3R)-3-Hydroxybutanoyl-[acyl-carrier protein] => But-2-enoyl-[acyl-carrier protein]. (3R)-3-Hydroxybutanoyl-[acyl-carrier protein] <=> But-2-enoyl-[acyl-carrier protein] + H2O (R04428, EC 4.2.1.59). Catalysed by 3-hydroxyacyl-[acyl-carrier protein] dehydratase / trans-2-decenoyl-[acyl-carrier protein] isomerase: fabA (CLZ_02125); 3-hydroxyacyl-[acyl-carrier-protein] dehydratase: CLZ_22870, fabZ (CLZ_23465).
Step 4: But-2-enoyl-[acyl-carrier protein] => Butyryl-[acp]. Butyryl-[acp] + NAD+ <=> But-2-enoyl-[acyl-carrier protein] + NADH + H+ (R04429, EC 1.3.1.9). Catalysed by enoyl-[acyl-carrier protein] reductase I: fabI (CLZ_02135), fabI (CLZ_21225). Alternatively: Butyryl-[acp] + NADP+ <=> But-2-enoyl-[acyl-carrier protein] + NADPH + H+ (R04430, EC 1.3.1.10). Catalysed by enoyl-[acyl-carrier protein] reductase I: fabI.
Step 5: Butyryl-[acp] + Malonyl-[acyl-carrier protein] => 3-Oxohexanoyl-[acp]. Butyryl-[acp] + Malonyl-[acyl-carrier protein] <=> 3-Oxohexanoyl-[acp] + CO2 + Acyl-carrier protein (R04952, EC 2.3.1.41). Catalysed by 3-oxoacyl-[acyl-carrier-protein] synthase I: fabB.
Step 6: 3-Oxohexanoyl-[acp] => (3R)-3-Hydroxyhexanoyl-[acyl-carrier protein]. Reaction R04953.
Step 7: (3R)-3-Hydroxyhexanoyl-[acyl-carrier protein] => trans-Hex-2-enoyl-[acp]. (3R)-3-Hydroxyhexanoyl-[acyl-carrier protein] <=> trans-Hex-2-enoyl-[acp] + H2O (R04954, EC 4.2.1.59). Catalysed by 3-hydroxyacyl-[acyl-carrier protein] dehydratase / trans-2-decenoyl-[acyl-carrier protein] isomerase: fabA; 3-hydroxyacyl-[acyl-carrier-protein] dehydratase: CLZ_22870, fabZ.
Step 8: trans-Hex-2-enoyl-[acp] => Hexanoyl-[acp]. Hexanoyl-[acp] + NAD+ <=> trans-Hex-2-enoyl-[acp] + NADH + H+ (R04955, EC 1.3.1.9). Catalysed by enoyl-[acyl-carrier protein] reductase I: fabI. Alternatively: Hexanoyl-[acp] + NADP+ <=> trans-Hex-2-enoyl-[acp] + NADPH + H+ (R04956, EC 1.3.1.10). Catalysed by enoyl-[acyl-carrier protein] reductase I: fabI.
Step 9: Hexanoyl-[acp] + Malonyl-[acyl-carrier protein] => 3-Oxooctanoyl-[acp]. Hexanoyl-[acp] + Malonyl-[acyl-carrier protein] <=> 3-Oxooctanoyl-[acp] + CO2 + Acyl-carrier protein (R04957, EC 2.3.1.41). Catalysed by 3-oxoacyl-[acyl-carrier-protein] synthase I: fabB.
Step 10: 3-Oxooctanoyl-[acp] => (3R)-3-Hydroxyoctanoyl-[acyl-carrier protein]. Reaction R04536.
Step 11: (3R)-3-Hydroxyoctanoyl-[acyl-carrier protein] => trans-Oct-2-enoyl-[acp]. (3R)-3-Hydroxyoctanoyl-[acyl-carrier protein] <=> trans-Oct-2-enoyl-[acp] + H2O (R04537, EC 4.2.1.59). Catalysed by 3-hydroxyacyl-[acyl-carrier protein] dehydratase / trans-2-decenoyl-[acyl-carrier protein] isomerase: fabA; 3-hydroxyacyl-[acyl-carrier-protein] dehydratase: CLZ_22870, fabZ.
Step 12: trans-Oct-2-enoyl-[acp] => Octanoyl-[acp]. Octanoyl-[acp] + NAD+ <=> trans-Oct-2-enoyl-[acp] + NADH + H+ (R04958, EC 1.3.1.9). Catalysed by enoyl-[acyl-carrier protein] reductase I: fabI. Alternatively: Octanoyl-[acp] + NADP+ <=> trans-Oct-2-enoyl-[acp] + NADPH + H+ (R04959, EC 1.3.1.10). Catalysed by enoyl-[acyl-carrier protein] reductase I: fabI.
Step 13: Octanoyl-[acp] + Malonyl-[acyl-carrier protein] => 3-Oxodecanoyl-[acp]. Octanoyl-[acp] + Malonyl-[acyl-carrier protein] <=> 3-Oxodecanoyl-[acp] + CO2 + Acyl-carrier protein (R04960, EC 2.3.1.41). Catalysed by 3-oxoacyl-[acyl-carrier-protein] synthase I: fabB.
Step 14: 3-Oxodecanoyl-[acp] => (3R)-3-Hydroxydecanoyl-[acyl-carrier protein]. Reaction R04534.
Step 15: (3R)-3-Hydroxydecanoyl-[acyl-carrier protein] => trans-Dec-2-enoyl-[acp]. (3R)-3-Hydroxydecanoyl-[acyl-carrier protein] <=> trans-Dec-2-enoyl-[acp] + H2O (R04535, EC 4.2.1.59). Catalysed by 3-hydroxyacyl-[acyl-carrier protein] dehydratase / trans-2-decenoyl-[acyl-carrier protein] isomerase: fabA; 3-hydroxyacyl-[acyl-carrier-protein] dehydratase: CLZ_22870, fabZ.
Step 16: trans-Dec-2-enoyl-[acp] => Decanoyl-[acp]. Decanoyl-[acp] + NAD+ <=> trans-Dec-2-enoyl-[acp] + NADH + H+ (R04961, EC 1.3.1.9). Catalysed by enoyl-[acyl-carrier protein] reductase I: fabI. Alternatively: Decanoyl-[acp] + NADP+ <=> trans-Dec-2-enoyl-[acp] + NADPH + H+ (R04962, EC 1.3.1.10). Catalysed by enoyl-[acyl-carrier protein] reductase I: fabI.
Step 17: Decanoyl-[acp] + Malonyl-[acyl-carrier protein] => 3-Oxododecanoyl-[acp]. Decanoyl-[acp] + Malonyl-[acyl-carrier protein] <=> 3-Oxododecanoyl-[acp] + CO2 + Acyl-carrier protein (R04963, EC 2.3.1.41). Catalysed by 3-oxoacyl-[acyl-carrier-protein] synthase I: fabB.
Step 18: 3-Oxododecanoyl-[acp] => (3R)-3-Hydroxydodecanoyl-[acyl-carrier protein]. Reaction R04964.
Step 19: (3R)-3-Hydroxydodecanoyl-[acyl-carrier protein] => trans-Dodec-2-enoyl-[acp]. (3R)-3-Hydroxydodecanoyl-[acyl-carrier protein] <=> trans-Dodec-2-enoyl-[acp] + H2O (R04965, EC 4.2.1.59). Catalysed by 3-hydroxyacyl-[acyl-carrier protein] dehydratase / trans-2-decenoyl-[acyl-carrier protein] isomerase: fabA; 3-hydroxyacyl-[acyl-carrier-protein] dehydratase: CLZ_22870, fabZ.
Step 20: trans-Dodec-2-enoyl-[acp] => Dodecanoyl-[acyl-carrier protein]. Dodecanoyl-[acyl-carrier protein] + NAD+ <=> trans-Dodec-2-enoyl-[acp] + NADH + H+ (R04724, EC 1.3.1.9). Catalysed by enoyl-[acyl-carrier protein] reductase I: fabI. Alternatively: Dodecanoyl-[acyl-carrier protein] + NADP+ <=> trans-Dodec-2-enoyl-[acp] + NADPH + H+ (R04725, EC 1.3.1.10). Catalysed by enoyl-[acyl-carrier protein] reductase I: fabI.
Step 21: Dodecanoyl-[acyl-carrier protein] + Malonyl-[acyl-carrier protein] => 3-Oxotetradecanoyl-[acp]. Dodecanoyl-[acyl-carrier protein] + Malonyl-[acyl-carrier protein] <=> 3-Oxotetradecanoyl-[acp] + CO2 + Acyl-carrier protein (R04726, EC 2.3.1.41). Catalysed by 3-oxoacyl-[acyl-carrier-protein] synthase I: fabB.
Step 22: 3-Oxotetradecanoyl-[acp] => (3R)-3-Hydroxytetradecanoyl-[acyl-carrier protein]. Reaction R04566.
Step 23: (3R)-3-Hydroxytetradecanoyl-[acyl-carrier protein] => trans-Tetradec-2-enoyl-[acp]. (3R)-3-Hydroxytetradecanoyl-[acyl-carrier protein] <=> trans-Tetradec-2-enoyl-[acp] + H2O (R04568, EC 4.2.1.59). Catalysed by 3-hydroxyacyl-[acyl-carrier protein] dehydratase / trans-2-decenoyl-[acyl-carrier protein] isomerase: fabA; 3-hydroxyacyl-[acyl-carrier-protein] dehydratase: CLZ_22870, fabZ.
Step 24: trans-Tetradec-2-enoyl-[acp] => Tetradecanoyl-[acp]. Tetradecanoyl-[acp] + NAD+ <=> trans-Tetradec-2-enoyl-[acp] + NADH + H+ (R04966, EC 1.3.1.9). Catalysed by enoyl-[acyl-carrier protein] reductase I: fabI. Alternatively: Tetradecanoyl-[acp] + NADP+ <=> trans-Tetradec-2-enoyl-[acp] + NADPH + H+ (R04967, EC 1.3.1.10). Catalysed by enoyl-[acyl-carrier protein] reductase I: fabI.
Step 25: Tetradecanoyl-[acp] + Malonyl-[acyl-carrier protein] => 3-Oxohexadecanoyl-[acp]. Tetradecanoyl-[acp] + Malonyl-[acyl-carrier protein] <=> 3-Oxohexadecanoyl-[acp] + CO2 + Acyl-carrier protein (R04968, EC 2.3.1.41). Catalysed by 3-oxoacyl-[acyl-carrier-protein] synthase I: fabB.
Step 26: 3-Oxohexadecanoyl-[acp] => (3R)-3-Hydroxypalmitoyl-[acyl-carrier protein]. Reaction R04543.
Step 27: (3R)-3-Hydroxypalmitoyl-[acyl-carrier protein] => trans-Hexadec-2-enoyl-[acp]. (3R)-3-Hydroxypalmitoyl-[acyl-carrier protein] <=> trans-Hexadec-2-enoyl-[acp] + H2O (R04544, EC 4.2.1.59). Catalysed by 3-hydroxyacyl-[acyl-carrier protein] dehydratase / trans-2-decenoyl-[acyl-carrier protein] isomerase: fabA; 3-hydroxyacyl-[acyl-carrier-protein] dehydratase: CLZ_22870, fabZ.
Step 28: trans-Hexadec-2-enoyl-[acp] => Hexadecanoyl-[acp]. Hexadecanoyl-[acp] + NAD+ <=> trans-Hexadec-2-enoyl-[acp] + NADH + H+ (R04969, EC 1.3.1.9). Catalysed by enoyl-[acyl-carrier protein] reductase I: fabI. Alternatively: Hexadecanoyl-[acp] + NADP+ <=> trans-Hexadec-2-enoyl-[acp] + NADPH + H+ (R04970, EC 1.3.1.10). Catalysed by enoyl-[acyl-carrier protein] reductase I: fabI.

[Fatty acid biosynthesis, initiation (module M00082, partly present)]
Step 1: Acetyl-CoA => Malonyl-CoA. ATP + Acetyl-CoA + HCO3- <=> ADP + Orthophosphate + Malonyl-CoA (R00742, EC 6.4.1.2). Catalysed by acetyl-CoA carboxylase, biotin carboxylase subunit: accC (CLZ_04870); acetyl-CoA carboxylase carboxyl transferase subunit beta: CLZ_22270; acetyl-CoA carboxylase biotin carboxyl carrier protein: accB (CLZ_04865).
Step 2: Malonyl-CoA => Malonyl-[acyl-carrier protein]. Malonyl-CoA + Acyl-carrier protein <=> CoA + Malonyl-[acyl-carrier protein] (R01626, EC 2.3.1.39). Catalysed by [acyl-carrier-protein] S-malonyltransferase: CLZ_00190, fabD (CLZ_02265).
Step 3: From the substrate of step 1: Acetyl-CoA => Acetyl-[acyl-carrier protein]. Reaction R01624.
Step 4: Acetyl-[acyl-carrier protein] + Malonyl-[acyl-carrier protein] => Acetoacetyl-[acp]. Reaction R04355 (fabB), as in step 1 of module M00083.
- Alternative to steps 3-4: Acetyl-CoA + Malonyl-[acyl-carrier protein] => Acetoacetyl-[acp]. Acetyl-CoA + Malonyl-[acyl-carrier protein] <=> Acetoacetyl-[acp] + CoA + CO2 (R10707, EC 2.3.1.180). Catalysed by 3-oxoacyl-[acyl-carrier-protein] synthase III: fabH (CLZ_09170), CLZ_17840.

[Further reactions]
- trans-Hexadec-2-enoyl-CoA <=> (S)-3-Hydroxyhexadecanoyl-CoA. (S)-3-Hydroxyhexadecanoyl-CoA <=> trans-Hexadec-2-enoyl-CoA + H2O (R04738, EC 4.2.1.17). Catalysed by 3-hydroxyacyl-CoA dehydrogenase / enoyl-CoA hydratase / 3-hydroxybutyryl-CoA epimerase: CLZ_14960.
- (S)-3-Hydroxyhexadecanoyl-CoA <=> 3-Oxopalmitoyl-CoA. (S)-3-Hydroxyhexadecanoyl-CoA + NAD+ <=> 3-Oxopalmitoyl-CoA + NADH + H+ (R04737, EC 1.1.1.35). Catalysed by 3-hydroxyacyl-CoA dehydrogenase / enoyl-CoA hydratase / 3-hydroxybutyryl-CoA epimerase: CLZ_14960.
- trans-Tetradec-2-enoyl-CoA <=> (S)-3-Hydroxytetradecanoyl-CoA. (S)-3-Hydroxytetradecanoyl-CoA <=> trans-Tetradec-2-enoyl-CoA + H2O (R04740, EC 4.2.1.17). Catalysed by 3-hydroxyacyl-CoA dehydrogenase / enoyl-CoA hydratase / 3-hydroxybutyryl-CoA epimerase: CLZ_14960.
- (S)-3-Hydroxytetradecanoyl-CoA <=> 3-Oxotetradecanoyl-CoA. (S)-3-Hydroxytetradecanoyl-CoA + NAD+ <=> 3-Oxotetradecanoyl-CoA + NADH (R04739, EC 1.1.1.35). Catalysed by 3-hydroxyacyl-CoA dehydrogenase / enoyl-CoA hydratase / 3-hydroxybutyryl-CoA epimerase: CLZ_14960.
- 2-trans-Dodecenoyl-CoA <=> (S)-3-Hydroxydodecanoyl-CoA. (S)-3-Hydroxydodecanoyl-CoA <=> 2-trans-Dodecenoyl-CoA + H2O (R04170, EC 4.2.1.17). Catalysed by 3-hydroxyacyl-CoA dehydrogenase / enoyl-CoA hydratase / 3-hydroxybutyryl-CoA epimerase: CLZ_14960.
- (S)-3-Hydroxydodecanoyl-CoA <=> 3-Oxododecanoyl-CoA. (S)-3-Hydroxydodecanoyl-CoA + NAD+ <=> 3-Oxododecanoyl-CoA + NADH + H+ (R04741, EC 1.1.1.35). Catalysed by 3-hydroxyacyl-CoA dehydrogenase / enoyl-CoA hydratase / 3-hydroxybutyryl-CoA epimerase: CLZ_14960.
- trans-Dec-2-enoyl-CoA <=> (S)-Hydroxydecanoyl-CoA. (S)-Hydroxydecanoyl-CoA <=> trans-Dec-2-enoyl-CoA + H2O (R04744, EC 4.2.1.17). Catalysed by 3-hydroxyacyl-CoA dehydrogenase / enoyl-CoA hydratase / 3-hydroxybutyryl-CoA epimerase: CLZ_14960.
- trans-Oct-2-enoyl-CoA <=> (S)-3-Hydroxyoctanoyl-CoA. (S)-3-Hydroxyoctanoyl-CoA <=> trans-Oct-2-enoyl-CoA + H2O (R04746, EC 4.2.1.17). Catalysed by 3-hydroxyacyl-CoA dehydrogenase / enoyl-CoA hydratase / 3-hydroxybutyryl-CoA epimerase: CLZ_14960.
- (S)-3-Hydroxyoctanoyl-CoA <=> 3-Oxooctanoyl-CoA. (S)-3-Hydroxyoctanoyl-CoA + NAD+ <=> 3-Oxooctanoyl-CoA + NADH + H+ (R04745, EC 1.1.1.35). Catalysed by 3-hydroxyacyl-CoA dehydrogenase / enoyl-CoA hydratase / 3-hydroxybutyryl-CoA epimerase: CLZ_14960.
- trans-Hex-2-enoyl-CoA <=> (S)-Hydroxyhexanoyl-CoA. (S)-Hydroxyhexanoyl-CoA <=> trans-Hex-2-enoyl-CoA + H2O (R04749, EC 4.2.1.17). Catalysed by 3-hydroxyacyl-CoA dehydrogenase / enoyl-CoA hydratase / 3-hydroxybutyryl-CoA epimerase: CLZ_14960.
- (S)-Hydroxyhexanoyl-CoA <=> 3-Oxohexanoyl-CoA. (S)-Hydroxyhexanoyl-CoA + NAD+ <=> 3-Oxohexanoyl-CoA + NADH + H+ (R04748, EC 1.1.1.35). Catalysed by 3-hydroxyacyl-CoA dehydrogenase / enoyl-CoA hydratase / 3-hydroxybutyryl-CoA epimerase: CLZ_14960.
- Crotonoyl-CoA <=> (S)-3-Hydroxybutanoyl-CoA. (S)-3-Hydroxybutanoyl-CoA <=> Crotonoyl-CoA + H2O (R03026, EC 4.2.1.17). Catalysed by 3-hydroxyacyl-CoA dehydrogenase / enoyl-CoA hydratase / 3-hydroxybutyryl-CoA epimerase: CLZ_14960.
- (S)-3-Hydroxybutanoyl-CoA <=> Acetoacetyl-CoA. (S)-3-Hydroxybutanoyl-CoA + NAD+ <=> Acetoacetyl-CoA + NADH + H+ (R01975, EC 1.1.1.35). Catalysed by 3-hydroxyacyl-CoA dehydrogenase / enoyl-CoA hydratase / 3-hydroxybutyryl-CoA epimerase: CLZ_14960.
- Hexadecanoic acid => Palmitoyl-CoA. ATP + Hexadecanoic acid + CoA <=> AMP + Palmitoyl-CoA + Diphosphate (R01280, EC 6.2.1.3). Catalysed by long-chain-fatty-acid---CoA ligase: CLZ_17470.
- Hexadecanoyl-[acp] => 3-Oxostearoyl-[acp]. Hexadecanoyl-[acp] + Malonyl-[acyl-carrier protein] <=> 3-Oxostearoyl-[acp] + Acyl-carrier protein + CO2 (R07762, EC 2.3.1.41). Catalysed by 3-oxoacyl-[acyl-carrier-protein] synthase I: fabB.
- (3R)-3-Hydroxyoctadecanoyl-[acyl-carrier protein] => (2E)-Octadecenoyl-[acp]. (3R)-3-Hydroxyoctadecanoyl-[acyl-carrier protein] <=> (2E)-Octadecenoyl-[acp] + H2O (R07764, EC 2.3.1.-, 4.2.1.-). Catalysed by 3-hydroxyacyl-[acyl-carrier-protein] dehydratase: CLZ_22870, fabZ.
- (2E)-Octadecenoyl-[acp] => Octadecanoyl-[acyl-carrier protein]. (2E)-Octadecenoyl-[acp] + NADH + H+ <=> Octadecanoyl-[acyl-carrier protein] + NAD+ (R07765, EC 1.3.1.9). Catalysed by enoyl-[acyl-carrier protein] reductase I: fabI.

[Modules complete in this genome]
- beta-Oxidation, acyl-CoA synthesis (M00086)
- Fatty acid biosynthesis, elongation (M00083)
